v4.1.2 (Halion1/dFBA-Y.lipo): Biosynthesis of amino acids (part 1 of 2)
Organism: Yarrowia lipolytica
138 reactions and 97 genes.

- D-erythrose 4-phosphate + H2O + phosphoenolpyruvate -> 7-phospho-2-dehydro-3-deoxy-D-arabino-heptonic acid + phosphate in the mitochondrion. 2-deoxy-D-arabino-heptulosonate 7-phosphate synthetase (EC 2.5.1.54), encoded by YALI0B20020g or YALI0C06952g. KEGG R01826.
- H2O + oxaloacetate + propionyl-CoA -> 2-methylcitrate + CoA + H+ in the mitochondrion. 2-methylcitrate synthase (EC 2.3.3.1), encoded by YALI0E00638g or YALI0E02684g. PMID 16332871. KEGG R00931.
- (2S)-2-isopropyl-3-oxosuccinate + H+ -> 4-methyl-2-oxopentanoate + CO2 in the mitochondrion. 2-oxo-4-methyl-3-carboxypentanoate decarboxylation (EC 2.6.1.42), encoded by YALI0D01265g. KEGG R01652. Reaction included due to orthology and bidirectional BLAST with S. cerevisiae gene, added by getModelFromHomology
- 2-oxoglutarate + L-leucine <-> 4-methyl-2-oxopentanoate + L-glutamate in the mitochondrion. leucine transaminase (EC 2.6.1.42), encoded by YALI0D01265g. PMID 8798704. KEGG R01090. Reaction included due to orthology and bidirectional BLAST with S. cerevisiae gene, added by getModelFromHomology
- 2-acetamido-5-oxopentanoate + L-glutamate -> 2-oxoglutarate + N(2)-acetyl-L-ornithine in the mitochondrion. acteylornithine transaminase (EC 2.6.1.11), encoded by YALI0D22847g. KEGG R02283. Reaction included due to orthology and bidirectional BLAST with S. cerevisiae gene, added by getModelFromHomology
- 2-oxoglutarate + L-isoleucine <-> (S)-3-methyl-2-oxopentanoate + L-glutamate in the mitochondrion. isoleucine transaminase (EC 2.6.1.42), encoded by YALI0D01265g. PMID 8798704. KEGG R02199. Reaction included due to orthology and bidirectional BLAST with S. cerevisiae gene, added by getModelFromHomology
- L-glutamate + oxaloacetate -> 2-oxoglutarate + L-aspartate in the mitochondrion. aspartate transaminase (EC 2.6.1.1), encoded by YALI0B02178g or YALI0F29337g. PMID 1482685. KEGG R00355. Reaction included due to orthology with S. cerevisiae gene
- 2-oxoglutarate + L-alanine <-> L-glutamate + pyruvate in the mitochondrion. L-alanine transaminase (EC 2.6.1.2), encoded by YALI0D06325g. KEGG R00258. Reaction included due to orthology and bidirectional BLAST with S. cerevisiae gene, added by getModelFromHomology
- acetyl-CoA + L-glutamate -> CoA + H+ + N-acetyl-L-glutamate in the mitochondrion. N-acteylglutamate synthase (EC 2.3.1.1, 2.3.1.35), encoded by YALI0E13057g. KEGG R00259. Reaction included due to bidirectional BLAST with S. cerevisiae gene, added by getModelFromHomology
- ATP + N-acetyl-L-glutamate -> ADP + N-acetyl-L-gamma-glutamyl phosphate in the mitochondrion. acetylglutamate kinase (EC 1.2.1.38, 2.7.2.8), encoded by YALI0B17666g. KEGG R02649. Reaction included due to orthology and bidirectional BLAST with S. cerevisiae gene, added by getModelFromHomology
- H+ + N-acetyl-L-gamma-glutamyl phosphate + NADPH -> 2-acetamido-5-oxopentanoate + NADP(+) + phosphate in the mitochondrion. N-acetyl-g-glutamyl-phosphate reductase (EC 1.2.1.38, 2.7.2.8), encoded by YALI0B17666g. KEGG R03443. Reaction included due to orthology and bidirectional BLAST with S. cerevisiae gene, added by getModelFromHomology
- isocitrate + NADP(+) -> 2-oxoglutarate + CO2 + NADPH in the mitochondrion. isocitrate dehydrogenase (EC 1.1.1.42), encoded by YALI0F04095g. PMID 1989987, 8099357. KEGG R00267. Reaction included due to bidirectional BLAST with S. cerevisiae gene, added by getModelFromHomology
- 2-oxoglutarate + erythro-4-hydroxy-L-glutamic acid -> L-glutamate + 4-hydroxy-2-oxoglutarate in the mitochondrion. L-erythro-4-hydroxyglutamate:2-oxoglutarate aminotransferase (EC 2.6.1.1), encoded by YALI0B02178g or YALI0F29337g. Reaction included due to orthology with S. cerevisiae gene
- L-glutamate + N(2)-acetyl-L-ornithine -> N-acetyl-L-glutamate + ornithine in the mitochondrion. ornithine transacetylase (EC 2.3.1.1, 2.3.1.35), encoded by YALI0E13057g. Reaction included due to bidirectional BLAST with S. cerevisiae gene, added by getModelFromHomology
- 2-oxoglutarate + L-valine <-> 3-methyl-2-oxobutanoate + L-glutamate in the mitochondrion. valine transaminase, mitochondiral (EC 2.6.1.42), encoded by YALI0D01265g. PMID 9748245. KEGG R01214. Reaction included due to orthology and bidirectional BLAST with S. cerevisiae gene, added by getModelFromHomology
- 3-methyl-2-oxobutanoate + acetyl-CoA + H2O -> CoA + H+ + 2-isopropylmalate in the mitochondrion. 2-isopropylmalate synthase (EC 2.3.3.13), encoded by YALI0B07447g. PMID 6090272. KEGG R01213. Reaction included due to bidirectional BLAST with S. cerevisiae gene, added by getModelFromHomology
- 2-oxoglutarate + acetyl-CoA + H2O -> CoA + H+ + homocitrate in the mitochondrion. homocitrate synthase (EC 2.3.3.14), encoded by YALI0F31075g. Reaction included due to orthology and bidirectional BLAST with S. cerevisiae gene, added by getModelFromHomology
- homocitrate <-> but-1-ene-1,2,4-tricarboxylic acid + H2O in the mitochondrion. 2-methylcitrate dehydratase (EC 4.2.1.36), encoded by YALI0E02728g. PMID 5908136. KEGG R03444. Reaction included due to orthology and bidirectional BLAST with S. cerevisiae gene, added by getModelFromHomology
- but-1-ene-1,2,4-tricarboxylic acid + H2O <-> homoisocitrate in the mitochondrion. homoacontinate hydratase (EC 4.2.1.36), encoded by YALI0E02728g. PMID 2507177. KEGG R04371. Reaction included due to orthology and bidirectional BLAST with S. cerevisiae gene, added by getModelFromHomology
- homoisocitrate + NAD -> 2-oxoadipic acid + CO2 + H+ + NADH in the mitochondrion. homoisocitrate dehydrogenase (EC 1.1.1.87), encoded by YALI0D10593g. PMID 10714900. Reaction included due to orthology and bidirectional BLAST with S. cerevisiae gene, added by getModelFromHomology
- 2-oxobutanoate + H+ + pyruvate -> (S)-2-acetyl-2-hydroxybutanoate + CO2 in the mitochondrion. 2-aceto-2-hydroxybutanoate synthase (EC 2.2.1.6), encoded by YALI0C00253g or (YALI0C09636g and YALI0C00253g). PMID 8972574. KEGG R08648. Reaction included due to orthology and bidirectional BLAST with S. cerevisiae gene, added by getModelFromHomology, manual curated grRules
- (S)-2-acetyl-2-hydroxybutanoate + H+ + NADPH -> (2R,3R)-2,3-dihydroxy-3-methylpentanoate + NADP(+) in the mitochondrion. ketol-acid reductoisomerase (2-aceto-2-hydroxybutanoate) (EC 1.1.1.86), encoded by YALI0D03135g. PMID 3027658. Reaction included due to orthology and bidirectional BLAST with S. cerevisiae gene, added by getModelFromHomology
- (2R,3R)-2,3-dihydroxy-3-methylpentanoate -> (S)-3-methyl-2-oxopentanoate + H2O in the mitochondrion. dihydroxy-acid dehydratase (2,3-dihydroxy-3-methylpentanoate) (EC 4.2.1.9), encoded by YALI0C23408g. PMID 14576278. KEGG R05070. Reaction included due to orthology and bidirectional BLAST with S. cerevisiae gene, added by getModelFromHomology
- H+ + 2 pyruvate -> 2-acetyllactic acid + CO2 in the mitochondrion. acetolactate synthase (EC 2.2.1.6), encoded by YALI0C00253g or (YALI0C09636g and YALI0C00253g). PMID 8972574. KEGG R00006. Reaction included due to orthology and bidirectional BLAST with S. cerevisiae gene, added by getModelFromHomology, manual curated grRules
- 2-acetyllactic acid + H+ + NADPH -> (R)-2,3-dihydroxy-3-methylbutanoate + NADP(+) in the mitochondrion. acetohydroxy acid isomeroreductase (EC 1.1.1.86), encoded by YALI0D03135g. PMID 8972574. Reaction included due to orthology and bidirectional BLAST with S. cerevisiae gene, added by getModelFromHomology
- (R)-2,3-dihydroxy-3-methylbutanoate -> 3-methyl-2-oxobutanoate + H2O in the mitochondrion. dihydroxy-acid dehydratase (2,3-dihydroxy-3-methylbutanoate) (EC 4.2.1.9), encoded by YALI0C23408g. PMID 14576278. KEGG R04441. Reaction included due to orthology and bidirectional BLAST with S. cerevisiae gene, added by getModelFromHomology
- (2R,3S)-3-isopropylmalate <-> 2-isopropylmaleic acid + H2O in the cytoplasm. 3-isopropylmalate dehydratase (EC 4.2.1.33), encoded by YALI0B01364g. PMID 3071717. KEGG R04001. Reaction included due to orthology and bidirectional BLAST with S. cerevisiae gene, added by getModelFromHomology
- 2-isopropylmaleic acid + H2O <-> 2-isopropylmalate in the cytoplasm. 2-isopropylmalate hydratase (EC 4.2.1.33), encoded by YALI0B01364g. PMID 3071717. KEGG R03968. Reaction included due to orthology and bidirectional BLAST with S. cerevisiae gene, added by getModelFromHomology
- (2R,3S)-3-isopropylmalate + NAD -> (2S)-2-isopropyl-3-oxosuccinate + H+ + NADH in the cytoplasm. 3-isopropylmalate dehydrogenase (EC 1.1.1.85), encoded by YALI0C00407g. PMID 6297759. KEGG R04426. Identified by MENECO to produce biomass components
- (2S)-2-isopropyl-3-oxosuccinate + H+ -> 4-methyl-2-oxopentanoate + CO2 in the cytoplasm. 2-oxo-4-methyl-3-carboxypentanoate decarboxylation (EC 2.6.1.42), encoded by YALI0F19910g. KEGG R01652. Reaction included due to orthology and bidirectional BLAST with S. cerevisiae gene, added by getModelFromHomology
- 2-oxoglutarate + L-leucine <-> 4-methyl-2-oxopentanoate + L-glutamate in the cytoplasm. leucine transaminase (EC 2.6.1.42), encoded by YALI0F19910g. PMID 9748245. KEGG R01090. Reaction included due to orthology and bidirectional BLAST with S. cerevisiae gene, added by getModelFromHomology
- 2-oxoadipic acid + L-glutamate <-> 2-oxoglutarate + L-2-aminoadipate in the cytoplasm. 2-aminoadipate transaminase (EC 2.6.1.39, 2.6.1.57, 2.6.1.7), encoded by YALI0E08360g or YALI0E20977g or YALI0E28787g. PMID 10714900, 19342587. KEGG R01939. Reaction included due to orthology and bidirectional BLAST with S. cerevisiae gene, added by getModelFromHomology
- 2-oxoglutarate + L-aspartate <-> L-glutamate + oxaloacetate in the cytoplasm. aspartate transaminase (EC 2.6.1.1), encoded by YALI0B02178g or YALI0F29337g. PMID 1859361. KEGG R00355. Reaction included due to bidirectional BLAST with S. cerevisiae gene, added by getModelFromHomology
- ATP + L-glutamate -> ADP + L-gamma-glutamyl phosphate in the cytoplasm. glutamate 5-kinase (EC 2.7.2.11), encoded by YALI0A19206g. KEGG R00239. Reaction included due to orthology and bidirectional BLAST with S. cerevisiae gene, added by getModelFromHomology
- H+ + L-gamma-glutamyl phosphate + NADPH -> L-glutamic 5-semialdehyde + NADP(+) + phosphate in the cytoplasm. glutamate-5-semialdehyde dehydrogenase (EC 1.2.1.41), encoded by YALI0E30481g. KEGG R03313. Reaction included due to orthology and bidirectional BLAST with S. cerevisiae gene, added by getModelFromHomology
- isocitrate + NADP(+) -> 2-oxoglutarate + CO2 + NADPH in the cytoplasm. isocitrate dehydrogenase (NADP) (EC 1.1.1.42), encoded by YALI0F04095g. PMID 9175438. Reaction included due to orthology and bidirectional BLAST with S. cerevisiae gene, added by getModelFromHomology
- 2-oxoglutarate + H+ + L-glutamine + NADH -> 2 L-glutamate + NAD in the cytoplasm. glutamate synthase (NADH2) (EC 1.4.1.14), encoded by YALI0B19998g. PMID 9657994. KEGG R00093. Reaction included due to orthology and bidirectional BLAST with S. cerevisiae gene, added by getModelFromHomology
- ammonium + ATP + L-glutamate -> ADP + H+ + L-glutamine + phosphate in the cytoplasm. glutamine synthetase (EC 6.3.1.2), encoded by YALI0F00506g. PMID 9611819. Reaction included due to bidirectional BLAST with S. cerevisiae gene, added by getModelFromHomology
- chorismate + L-glutamine -> anthranilate + H+ + L-glutamate + pyruvate in the cytoplasm. anthranilate synthase (EC 4.1.3.27), encoded by YALI0E14751g and YALI0D11110g. PMID 8001582. KEGG R00986. Reaction included due to orthology and bidirectional BLAST with S. cerevisiae gene, added by getModelFromHomology
- anthranilate + PRPP -> diphosphate + N-(5-phospho-beta-D-ribosyl)anthranilate in the cytoplasm. anthranilate phosphoribosyltransferase (EC 2.4.2.18), encoded by YALI0D27170g. KEGG R01073. Reaction included due to orthology and bidirectional BLAST with S. cerevisiae gene, added by getModelFromHomology
- N-(5-phospho-beta-D-ribosyl)anthranilate -> 1-(2-carboxyphenylamino)-1-deoxy-D-ribulose 5-phosphate in the cytoplasm. phosphoribosylanthranilate isomerase (EC 5.3.1.24), encoded by YALI0B07667g. PMID 348687. KEGG R03509. Reaction included due to bidirectional BLAST with S. cerevisiae gene, added by getModelFromHomology
- 1-(2-carboxyphenylamino)-1-deoxy-D-ribulose 5-phosphate + H+ -> 1-C-(indol-3-yl)glycerol 3-phosphate + CO2 + H2O in the cytoplasm. indole-3-glycerol-phosphate synthase (EC 4.1.1.48, 4.1.3.27), encoded by YALI0D11110g. PMID 6323449. KEGG R03508. Reaction included due to orthology and bidirectional BLAST with S. cerevisiae gene, added by getModelFromHomology
- 1-C-(indol-3-yl)glycerol 3-phosphate + L-serine -> glyceraldehyde 3-phosphate + H2O + L-tryptophan in the cytoplasm. tryptophan synthase (indoleglycerol phosphate) (EC 4.2.1.20), encoded by YALI0F24893g. PMID 6342605. Reaction included due to orthology and bidirectional BLAST with S. cerevisiae gene, added by getModelFromHomology
- D-fructose 1,6-bisphosphate <-> dihydroxyacetone phosphate + glyceraldehyde 3-phosphate in the cytoplasm. fructose-bisphosphate aldolase (EC 4.1.2.13), encoded by YALI0E26004g. PMID 8435847. Reaction included due to orthology and bidirectional BLAST with S. cerevisiae gene, added by getModelFromHomology
- D-fructose 1-phosphate <-> D-glyceraldehyde + dihydroxyacetone phosphate in the cytoplasm. D-fructose 1-phosphate D-glyceraldehyde-3-phosphate-lyase (EC 4.1.2.13), encoded by YALI0E26004g. KEGG R02568. Reaction included due to orthology and bidirectional BLAST with S. cerevisiae gene, added by getModelFromHomology
- sedoheptulose 1,7-bisphosphate <-> D-erythrose 4-phosphate + dihydroxyacetone phosphate in the cytoplasm. sedoheptulose 1,7-bisphosphate D-glyceraldehyde-3-phosphate-lyase (EC 4.1.2.13), encoded by YALI0E26004g. KEGG R01829. Reaction included due to orthology and bidirectional BLAST with S. cerevisiae gene, added by getModelFromHomology
- D-erythrose 4-phosphate + H2O + phosphoenolpyruvate -> 7-phospho-2-dehydro-3-deoxy-D-arabino-heptonic acid + phosphate in the cytoplasm. 3-deoxy-D-arabino-heptulosonate 7-phosphate synthetase (EC 2.5.1.54), encoded by YALI0B20020g or YALI0C06952g. PMID 2880280. KEGG R01826. Reaction included due to orthology and bidirectional BLAST with S. cerevisiae gene, added by getModelFromHomology
- 7-phospho-2-dehydro-3-deoxy-D-arabino-heptonic acid -> 3-dehydroquinate + phosphate in the cytoplasm. 3-dehydroquinate synthase (EC 1.1.1.25, 2.5.1.19, 2.7.1.71, 4.2.1.10, 4.2.3.4), encoded by YALI0F12639g. PMID 6355828. KEGG R03083. Reaction included due to orthology and bidirectional BLAST with S. cerevisiae gene, added by getModelFromHomology
- 3-dehydroquinate -> 3-dehydroshikimate + H2O in the cytoplasm. 3-dehydroquinate dehydratase (EC 1.1.1.25, 2.5.1.19, 2.7.1.71, 4.2.1.10, 4.2.3.4), encoded by YALI0F12639g. KEGG R03084. Reaction included due to orthology and bidirectional BLAST with S. cerevisiae gene, added by getModelFromHomology
- 3-dehydroshikimate + H+ + NADPH -> NADP(+) + shikimate in the cytoplasm. shikimate dehydrogenase (EC 1.1.1.25, 2.5.1.19, 2.7.1.71, 4.2.1.10, 4.2.3.4), encoded by YALI0F12639g. PMID 6355828. KEGG R02413. Reaction included due to orthology and bidirectional BLAST with S. cerevisiae gene, added by getModelFromHomology
- ATP + shikimate -> 3-phosphoshikimic acid + ADP + H+ in the cytoplasm. shikimate kinase (EC 1.1.1.25, 2.5.1.19, 2.7.1.71, 4.2.1.10, 4.2.3.4), encoded by YALI0F12639g. PMID 6355828. KEGG R02412. Reaction included due to orthology and bidirectional BLAST with S. cerevisiae gene, added by getModelFromHomology
- 3-phosphoshikimic acid + phosphoenolpyruvate -> 5-O-(1-carboxyvinyl)-3-phosphoshikimic acid + phosphate in the cytoplasm. 3-phosphoshikimate 1-carboxyvinyltransferase (EC 1.1.1.25, 2.5.1.19, 2.7.1.71, 4.2.1.10, 4.2.3.4), encoded by YALI0F12639g. PMID 6355828. KEGG R03460. Reaction included due to orthology and bidirectional BLAST with S. cerevisiae gene, added by getModelFromHomology
- 5-O-(1-carboxyvinyl)-3-phosphoshikimic acid -> chorismate + phosphate in the cytoplasm. chorismate synthase (EC 4.2.3.5), encoded by YALI0D17930g. PMID 8971708. KEGG R01714. Reaction included due to orthology and bidirectional BLAST with S. cerevisiae gene, added by getModelFromHomology
- chorismate -> prephenate in the cytoplasm. chorismate mutase (EC 5.4.99.5), encoded by YALI0E17479g. PMID 3027508. KEGG R01715. Reaction included due to orthology and bidirectional BLAST with S. cerevisiae gene, added by getModelFromHomology
- H+ + prephenate -> CO2 + H2O + keto-phenylpyruvate in the cytoplasm. prephenate dehydratase (EC 4.2.1.51), encoded by YALI0B17336g. PMID 7502583. KEGG R01373. Reaction included due to orthology with S. cerevisiae gene, added by getModelFromHomology
- 2-oxoglutarate + L-phenylalanine <-> keto-phenylpyruvate + L-glutamate in the cytoplasm. phenylalanine transaminase (EC 2.6.1.39, 2.6.1.57), encoded by YALI0E20977g. PMID 9491082, 9491083. KEGG R00694. Reaction included due to orthology and bidirectional BLAST with S. cerevisiae gene, added by getModelFromHomology
- 3-(imidazol-4-yl)-2-oxopropyl dihydrogen phosphate + L-glutamate -> 2-oxoglutarate + L-histidinol phosphate in the cytoplasm. histidinol-phosphate transaminase (EC 2.6.1.9), encoded by YALI0E01254g. KEGG R03243. Reaction included due to orthology and bidirectional BLAST with S. cerevisiae gene, added by getModelFromHomology
- 2-oxoglutarate + L-isoleucine <-> (S)-3-methyl-2-oxopentanoate + L-glutamate in the cytoplasm. isoleucine transaminase (EC 2.6.1.42), encoded by YALI0F19910g. PMID 8798704. KEGG R02199. Reaction included due to orthology and bidirectional BLAST with S. cerevisiae gene, added by getModelFromHomology
- 3-phospho-hydroxypyruvate + L-glutamate -> 2-oxoglutarate + 3-phospho-serine in the cytoplasm. phosphoserine transaminase (EC 2.6.1.52), encoded by YALI0F06468g. PMID 8017107. KEGG R04173. Reaction included due to orthology and bidirectional BLAST with S. cerevisiae gene, added by getModelFromHomology
- 2-oxoglutarate + erythro-4-hydroxy-L-glutamic acid -> L-glutamate + 4-hydroxy-2-oxoglutarate in the cytoplasm. L-erythro-4-hydroxyglutamate:2-oxoglutarate aminotransferase (EC 2.6.1.1), encoded by YALI0B02178g or YALI0F29337g. Reaction included due to bidirectional BLAST with S. cerevisiae gene, added by getModelFromHomology
- H+ + L-allysine + L-glutamate + NADPH -> H2O + L-saccharopine + NADP(+) in the cytoplasm. saccharopine dehydrogenase (NADP, L-glutamate forming) (EC 1.5.1.10), encoded by YALI0D22891g. PMID 3123231. KEGG R02315. Reaction included due to orthology and bidirectional BLAST with S. cerevisiae gene, added by getModelFromHomology
- H2O + L-saccharopine + NAD -> 2-oxoglutarate + H+ + L-lysine + NADH in the cytoplasm. saccharopine dehydrogenase (NAD, L-lysine forming) (EC 1.5.1.7), encoded by YALI0B15444g. PMID 3928261. KEGG R00715. Reaction included due to orthology and bidirectional BLAST with S. cerevisiae gene, added by getModelFromHomology
- 2-oxoglutarate + L-tryptophan -> indole-3-pyruvate + L-glutamate in the cytoplasm. tryptophan transaminase (EC 2.6.1.39, 2.6.1.57), encoded by YALI0E20977g. PMID 9491082, 9491083. KEGG R00684. Reaction included due to orthology and bidirectional BLAST with S. cerevisiae gene, added by getModelFromHomology
- 3-(4-hydroxyphenyl)pyruvate + L-glutamate <-> 2-oxoglutarate + L-tyrosine in the cytoplasm. tyrosine transaminase (EC 2.6.1.39, 2.6.1.57), encoded by YALI0E20977g. PMID 9491082, 9491083. KEGG R00734. Reaction included due to orthology and bidirectional BLAST with S. cerevisiae gene, added by getModelFromHomology
- 2-oxoglutarate + L-valine <-> 3-methyl-2-oxobutanoate + L-glutamate in the cytoplasm. valine transaminase (EC 2.6.1.42), encoded by YALI0F19910g. PMID 9748245. KEGG R01214. Reaction included due to orthology and bidirectional BLAST with S. cerevisiae gene, added by getModelFromHomology
- 3-methyl-2-oxobutanoate + acetyl-CoA + H2O -> 2-isopropylmalate + CoA + H+ in the cytoplasm. 2-isopropylmalate synthase (EC 2.3.3.13), encoded by YALI0B07447g. PMID 6090272. KEGG R01213. Reaction included due to bidirectional BLAST with S. cerevisiae gene, added by getModelFromHomology
- 3-phospho-serine + H2O -> L-serine + phosphate in the cytoplasm. phosphoserine phosphatase (L-serine) (EC 3.1.3.3), encoded by YALI0B20438g. PMID 1326413. KEGG R00582. Reaction included due to orthology and bidirectional BLAST with S. cerevisiae gene, added by getModelFromHomology